# Biosynthesis of cofactors - Xenorhabdus doucetiae (part 2 of 2)
KEGG pathway xdo01240
Organism: Xenorhabdus doucetiae (Prokaryotes > Bacteria > Enterobacteria > Xenorhabdus)
Projected from a reference pathway through KEGG orthologs, so not all of it need apply to this organism.

## Siroheme biosynthesis, glutamyl-tRNA => siroheme (module M00846, complete in this genome)
(6) Uroporphyrinogen III => Precorrin 2. 2 S-Adenosyl-L-methionine + Uroporphyrinogen III <=> 2 S-Adenosyl-L-homocysteine + Precorrin 2 (R03194, EC 2.1.1.107). Catalysed by uroporphyrin-III C-methyltransferase / precorrin-2 dehydrogenase / sirohydrochlorin ferrochelatase: cysG (XDD1_3170); uroporphyrin-III C-methyltransferase: hemX (XDD1_0361).
(7) Precorrin 2 => Sirohydrochlorin. Precorrin 2 + NAD+ <=> Sirohydrochlorin + NADH + H+ (R03947, EC 1.3.1.76). Catalysed by uroporphyrin-III C-methyltransferase / precorrin-2 dehydrogenase / sirohydrochlorin ferrochelatase: cysG.
(8) Sirohydrochlorin => Siroheme. Siroheme + 2 H+ <=> Fe2+ + Sirohydrochlorin (R02864, EC 4.99.1.4). Catalysed by uroporphyrin-III C-methyltransferase / precorrin-2 dehydrogenase / sirohydrochlorin ferrochelatase: cysG.

## Pyridoxal phosphate biosynthesis, erythrose-4P => pyridoxal-P (module M00124, complete in this genome)
(1) D-Erythrose 4-phosphate <=> 4-Phospho-D-erythronate. D-Erythrose 4-phosphate + NAD+ + H2O <=> 4-Phospho-D-erythronate + NADH + H+ (R01825, EC 1.2.1.72). Catalysed by D-erythrose 4-phosphate dehydrogenase: epd (XDD1_0988).
(2) 4-Phospho-D-erythronate <=> 2-Oxo-3-hydroxy-4-phosphobutanoate. 4-Phospho-D-erythronate + NAD+ <=> 2-Oxo-3-hydroxy-4-phosphobutanoate + NADH + H+ (R04210, EC 1.1.1.290). Catalysed by erythronate-4-phosphate dehydrogenase: pdxB (XDD1_2649).
(3) 2-Oxo-3-hydroxy-4-phosphobutanoate <=> O-Phospho-4-hydroxy-L-threonine. O-Phospho-4-hydroxy-L-threonine + 2-Oxoglutarate <=> 2-Oxo-3-hydroxy-4-phosphobutanoate + L-Glutamate (R05085, EC 2.6.1.52). Catalysed by phosphoserine aminotransferase: serC (XDD1_1570).
(4) O-Phospho-4-hydroxy-L-threonine => 2-Amino-3-oxo-4-phosphonooxybutyrate. O-Phospho-4-hydroxy-L-threonine + NAD+ <=> 2-Amino-3-oxo-4-phosphonooxybutyrate + NADH + H+ (R05681, EC 1.1.1.262). Catalysed by 4-hydroxythreonine-4-phosphate dehydrogenase: pdxA (XDD1_3388).
(5) 2-Amino-3-oxo-4-phosphonooxybutyrate => 3-Amino-2-oxopropyl phosphate. 2-Amino-3-oxo-4-phosphonooxybutyrate <=> 3-Amino-2-oxopropyl phosphate + CO2 (R07406, EC 1.1.1.262). Catalysed by 4-hydroxythreonine-4-phosphate dehydrogenase: pdxA.
(6) 3-Amino-2-oxopropyl phosphate => Pyridoxine phosphate. 3-Amino-2-oxopropyl phosphate + 1-Deoxy-D-xylulose 5-phosphate <=> Pyridoxine phosphate + Orthophosphate + 2 H2O (R05838, EC 2.6.99.2). Catalysed by pyridoxine 5-phosphate synthase: pdxJ (XDD1_2807).
(7) Pyridoxine phosphate => Pyridoxal phosphate. Pyridoxine phosphate + Oxygen <=> Hydrogen peroxide + Pyridoxal phosphate (R00278, EC 1.4.3.5). Catalysed by pyridoxamine 5'-phosphate oxidase: XDD1_0998, pdxH (XDD1_1866).

## De novo pyrimidine biosynthesis, glutamine (+ PRPP) => UMP (module M00051, complete in this genome)
(1) L-Glutamine => Carbamoyl phosphate. 2 ATP + L-Glutamine + HCO3- + H2O <=> 2 ADP + Orthophosphate + L-Glutamate + Carbamoyl phosphate (R00575, EC 6.3.5.5). Catalysed by carbamoyl-phosphate synthase large subunit: carB (XDD1_0742); carbamoyl-phosphate synthase small subunit: carA (XDD1_0743).
(2) Carbamoyl phosphate => N-Carbamoyl-L-aspartate. Carbamoyl phosphate + L-Aspartate <=> Orthophosphate + N-Carbamoyl-L-aspartate (R01397, EC 2.1.3.2). Catalysed by aspartate carbamoyltransferase catalytic subunit: pyrB (XDD1_0511); aspartate carbamoyltransferase regulatory subunit: pyrI (XDD1_0502).
(3) N-Carbamoyl-L-aspartate => (S)-Dihydroorotate. (S)-Dihydroorotate + H2O <=> N-Carbamoyl-L-aspartate (R01993, EC 3.5.2.3). Catalysed by dihydroorotase: pyrC (XDD1_2384).
(4) (S)-Dihydroorotate => Orotate. (S)-Dihydroorotate + Quinone <=> Orotate + Hydroquinone (R01868, EC 1.3.5.2). Catalysed by dihydroorotate dehydrogenase: pyrD (XDD1_1596).
(5) Orotate + 5-Phospho-alpha-D-ribose 1-diphosphate => Orotidine 5'-phosphate. Orotidine 5'-phosphate + Diphosphate <=> Orotate + 5-Phospho-alpha-D-ribose 1-diphosphate (R01870, EC 2.4.2.10). Catalysed by orotate phosphoribosyltransferase: pyrE (XDD1_0116).
(6) Orotidine 5'-phosphate => UMP. Orotidine 5'-phosphate <=> UMP + CO2 (R00965, EC 4.1.1.23). Catalysed by orotidine-5'-phosphate decarboxylase: pyrF (XDD1_2198).

## Pyrimidine ribonucleotide biosynthesis, UMP => UDP/UTP,CDP/CTP (module M00052, complete in this genome)
(1) UMP <=> UDP. ATP + UMP <=> ADP + UDP (R00158, EC 2.7.4.22). Catalysed by uridylate kinase: pyrH (XDD1_3304).
(2) UDP <=> UTP. ATP + UDP <=> ADP + UTP (R00156, EC 2.7.4.6). Catalysed by nucleoside-diphosphate kinase: ndk (XDD1_2774).
(3) UTP => CTP. ATP + UTP + Ammonia <=> ADP + Orthophosphate + CTP (R00571, EC 6.3.4.2). Catalysed by CTP synthase: pyrG (XDD1_3128). Alternatively: ATP + UTP + L-Glutamine + H2O <=> ADP + Orthophosphate + CTP + L-Glutamate (R00573, EC 6.3.4.2). Catalysed by CTP synthase: pyrG.
(4) CTP <=> CDP. ATP + CDP <=> ADP + CTP (R00570, EC 2.7.4.6). Catalysed by nucleoside-diphosphate kinase: ndk.

## Coenzyme A biosynthesis, pantothenate => CoA (module M00120, complete in this genome)
(1) Pantothenate => D-4'-Phosphopantothenate. ATP + Pantothenate <=> ADP + D-4'-Phosphopantothenate (R03018, EC 2.7.1.33). Catalysed by type I pantothenate kinase: coaA (XDD1_0274).
(2) D-4'-Phosphopantothenate => (R)-4'-Phosphopantothenoyl-L-cysteine. CTP + D-4'-Phosphopantothenate + L-Cysteine <=> CMP + Diphosphate + (R)-4'-Phosphopantothenoyl-L-cysteine (R04231, EC 6.3.2.5). Catalysed by phosphopantothenoylcysteine decarboxylase / phosphopantothenate---cysteine ligase: coaBC (XDD1_0120).
(3) (R)-4'-Phosphopantothenoyl-L-cysteine => Pantetheine 4'-phosphate. (R)-4'-Phosphopantothenoyl-L-cysteine <=> Pantetheine 4'-phosphate + CO2 (R03269, EC 4.1.1.36). Catalysed by phosphopantothenoylcysteine decarboxylase / phosphopantothenate---cysteine ligase: coaBC.
(4) Pantetheine 4'-phosphate => Dephospho-CoA. ATP + Pantetheine 4'-phosphate <=> Diphosphate + Dephospho-CoA (R03035, EC 2.7.7.3). Catalysed by pantetheine-phosphate adenylyltransferase: coaD (XDD1_0133).
(5) Dephospho-CoA => CoA. ATP + Dephospho-CoA <=> ADP + CoA (R00130, EC 2.7.1.24). Catalysed by dephospho-CoA kinase: coaE (XDD1_3006).

## Biotin biosynthesis, pimeloyl-ACP/CoA => biotin (module M00123, complete in this genome)
(1) Pimeloyl-[acyl-carrier protein] => 8-Amino-7-oxononanoate. Pimeloyl-[acyl-carrier protein] + L-Alanine <=> 8-Amino-7-oxononanoate + Acyl-carrier protein + CO2 (R10124, EC 2.3.1.47). Catalysed by 8-amino-7-oxononanoate synthase: bioF (XDD1_1474).
(2) New starting compound: Pimeloyl-CoA => 8-Amino-7-oxononanoate. Pimeloyl-CoA + L-Alanine <=> 8-Amino-7-oxononanoate + CoA + CO2 (R03210, EC 2.3.1.47). Catalysed by 8-amino-7-oxononanoate synthase: bioF.
(3) 8-Amino-7-oxononanoate => 7,8-Diaminononanoate. S-Adenosyl-L-methionine + 8-Amino-7-oxononanoate <=> S-Adenosyl-4-methylthio-2-oxobutanoate + 7,8-Diaminononanoate (R03231, EC 2.6.1.62). Catalysed by adenosylmethionine---8-amino-7-oxononanoate aminotransferase: bioA (XDD1_1476).
(4) 7,8-Diaminononanoate => Dethiobiotin. ATP + 7,8-Diaminononanoate + CO2 <=> ADP + Orthophosphate + Dethiobiotin (R03182, EC 6.3.3.3). Catalysed by dethiobiotin synthetase: bioD (XDD1_1472), bioD (XDD1_2173).
(5) Dethiobiotin => Biotin. Dethiobiotin + Sulfur donor + 2 S-Adenosyl-L-methionine + 2 e- + 2 H+ <=> Biotin + 2 L-Methionine + 2 5'-Deoxyadenosine (R01078, EC 2.8.1.6). Catalysed by biotin synthase: bioB (XDD1_1475).

## Molybdenum cofactor biosynthesis, GTP => molybdenum cofactor (module M00880, complete in this genome)
(1) GTP => (8S)-3',8-Cyclo-7,8-dihydroguanosine 5'-triphosphate. GTP + S-Adenosyl-L-methionine + Reduced acceptor <=> (8S)-3',8-Cyclo-7,8-dihydroguanosine 5'-triphosphate + 5'-Deoxyadenosine + L-Methionine + Acceptor (R09394, EC 4.1.99.22). Catalysed by GTP 3',8-cyclase: moaA (XDD1_1469).
(2) (8S)-3',8-Cyclo-7,8-dihydroguanosine 5'-triphosphate => Precursor Z. (8S)-3',8-Cyclo-7,8-dihydroguanosine 5'-triphosphate + H2O <=> Precursor Z + Diphosphate (R11372, EC 4.6.1.17). Catalysed by cyclic pyranopterin monophosphate synthase: moaC (XDD1_1468).
(3) Precursor Z => Molybdopterin. Precursor Z + 2 Thiocarboxy-[sulfur-carrier protein] <=> Molybdopterin + 2 Sulfur-carrier protein (R09395, EC 2.8.1.12). Catalysed by molybdopterin synthase catalytic subunit: moaE (XDD1_1466).
(4) Molybdopterin => Adenylated molybdopterin. ATP + Molybdopterin <=> Diphosphate + Adenylated molybdopterin (R09726, EC 2.7.7.75). Catalysed by molybdopterin adenylyltransferase: mog (XDD1_0775).
(5) Adenylated molybdopterin => Molybdoenzyme molybdenum cofactor. Adenylated molybdopterin + Molybdate <=> Molybdoenzyme molybdenum cofactor + AMP + H2O (R09735, EC 2.10.1.1). Catalysed by molybdopterin molybdotransferase: moeA (XDD1_1436).

## Adenine ribonucleotide biosynthesis, IMP => ADP,ATP (module M00049, complete in this genome)
(1) IMP => N6-(1,2-Dicarboxyethyl)-AMP. GTP + IMP + L-Aspartate <=> GDP + Orthophosphate + N6-(1,2-Dicarboxyethyl)-AMP (R01135, EC 6.3.4.4). Catalysed by adenylosuccinate synthase: purA (XDD1_0426).
(2) N6-(1,2-Dicarboxyethyl)-AMP => AMP. N6-(1,2-Dicarboxyethyl)-AMP <=> Fumarate + AMP (R01083, EC 4.3.2.2). Catalysed by adenylosuccinate lyase: purB (XDD1_2478).
(3) AMP => ADP. ATP + AMP <=> 2 ADP (R00127, EC 2.7.4.3). Catalysed by adenylate kinase: adk (XDD1_0910).
(4) ADP => ATP. ATP + NDP <=> ADP + Nucleoside triphosphate (R00331, EC 2.7.4.6). Catalysed by nucleoside-diphosphate kinase: ndk.

## Lipoic acid biosynthesis, plants and bacteria, octanoyl-ACP => dihydrolipoyl-E2/H (module M00881, complete in this genome)
(1) Octanoyl-[acp] => [Lipoyl-carrier protein E2]-N6-octanoyl-L-lysine. Octanoyl-[acp] + Lipoyl-carrier protein E2 <=> [Lipoyl-carrier protein E2]-N6-octanoyl-L-lysine + Acyl-carrier protein (R12427, EC 2.3.1.181). Catalysed by lipoyl(octanoyl) transferase: lipB (XDD1_1263).
(2) [Lipoyl-carrier protein E2]-N6-octanoyl-L-lysine => Enzyme N6-(dihydrolipoyl)lysine. [Lipoyl-carrier protein E2]-N6-octanoyl-L-lysine + [Fe-S] cluster scaffold protein carrying a [4Fe-4S]2+ cluster + 2 S-Adenosyl-L-methionine + 2 Reduced [2Fe-2S] ferredoxin + 8 H+ <=> Enzyme N6-(dihydrolipoyl)lysine + [Fe-S] cluster scaffold protein + 2 Hydrogen sulfide + 4 Fe2+ + 2 L-Methionine + 2 5'-Deoxyadenosine + 2 Oxidized [2Fe-2S] ferredoxin (R12423, EC 2.8.1.8). Catalysed by lipoyl synthase: lipA (XDD1_1262).
(3) From the substrate of step 1: Octanoyl-[acp] => [Glycine cleavage system H]-N6-octanoyl-L-lysine. Octanoyl-[acp] + Glycine cleavage system H <=> [Glycine cleavage system H]-N6-octanoyl-L-lysine + Acyl-carrier protein (R12428, EC 2.3.1.181). Catalysed by lipoyl(octanoyl) transferase: lipB.
(4) [Glycine cleavage system H]-N6-octanoyl-L-lysine => Dihydrolipoylprotein. [Glycine cleavage system H]-N6-octanoyl-L-lysine + [Fe-S] cluster scaffold protein carrying a [4Fe-4S]2+ cluster + 2 S-Adenosyl-L-methionine + 2 Reduced [2Fe-2S] ferredoxin + 8 H+ <=> Dihydrolipoylprotein + [Fe-S] cluster scaffold protein + 2 Hydrogen sulfide + 4 Fe2+ + 2 L-Methionine + 2 5'-Deoxyadenosine + 2 Oxidized [2Fe-2S] ferredoxin (R12424, EC 2.8.1.8). Catalysed by lipoyl synthase: lipA.

## Glutathione biosynthesis, glutamate => glutathione (module M00118, complete in this genome)
(1) L-Glutamate => gamma-L-Glutamyl-L-cysteine. ATP + L-Glutamate + L-Cysteine <=> ADP + Orthophosphate + gamma-L-Glutamyl-L-cysteine (R00894, EC 6.3.2.2). Catalysed by glutamate---cysteine ligase: gshA (XDD1_1202).
(2) gamma-L-Glutamyl-L-cysteine => Glutathione. ATP + gamma-L-Glutamyl-L-cysteine + Glycine <=> ADP + Orthophosphate + Glutathione (R00497, EC 6.3.2.3). Catalysed by glutathione synthase: gshB (XDD1_1158).

## Pantothenate biosynthesis, valine/L-aspartate => pantothenate (module M00119, partly present)
(1) L-Valine <=> 3-Methyl-2-oxobutanoic acid. L-Valine + 2-Oxoglutarate <=> 3-Methyl-2-oxobutanoic acid + L-Glutamate (R01214, EC 2.6.1.42). Catalysed by branched-chain amino acid aminotransferase: ilvE (XDD1_0331).
(2) 3-Methyl-2-oxobutanoic acid => 2-Dehydropantoate. 5,10-Methylenetetrahydrofolate + 3-Methyl-2-oxobutanoic acid + H2O <=> Tetrahydrofolate + 2-Dehydropantoate (R01226, EC 2.1.2.11). Catalysed by 3-methyl-2-oxobutanoate hydroxymethyltransferase: panB (XDD1_3103).
(3) 2-Dehydropantoate => (R)-Pantoate. (R)-Pantoate + NADP+ <=> 2-Dehydropantoate + NADPH + H+ (R02472, EC 1.1.1.169). Catalysed by 2-dehydropantoate 2-reductase: panE (XDD1_0861).
(4) New starting compound: L-Aspartate => beta-Alanine. Reaction R00489. No gene is listed for this step.
(5) (R)-Pantoate + beta-Alanine => Pantothenate. ATP + (R)-Pantoate + beta-Alanine <=> AMP + Diphosphate + Pantothenate (R02473, EC 6.3.2.1). Catalysed by pantoate--beta-alanine ligase: panC (XDD1_3102).

## C1-unit interconversion, prokaryotes (module M00140, partly present)
(1) Tetrahydrofolate => 5,10-Methylenetetrahydrofolate. 5,10-Methylenetetrahydrofolate + Glycine + H2O <=> Tetrahydrofolate + L-Serine (R00945, EC 2.1.2.1). Catalysed by glycine hydroxymethyltransferase: glyA (XDD1_2792).
(2) 5,10-Methylenetetrahydrofolate <=> 5,10-Methenyltetrahydrofolate. 5,10-Methylenetetrahydrofolate + NADP+ <=> 5,10-Methenyltetrahydrofolate + NADPH (R01220, EC 1.5.1.5). Catalysed by methylenetetrahydrofolate dehydrogenase (NADP+) / methenyltetrahydrofolate cyclohydrolase: folD (XDD1_0945).
(3) 5,10-Methenyltetrahydrofolate <=> 10-Formyltetrahydrofolate. 5,10-Methenyltetrahydrofolate + H2O <=> 10-Formyltetrahydrofolate + H+ (R01655, EC 3.5.4.9). Catalysed by methylenetetrahydrofolate dehydrogenase (NADP+) / methenyltetrahydrofolate cyclohydrolase: folD.
(4) 10-Formyltetrahydrofolate => Tetrahydrofolate. Reaction R00943. No gene is listed for this step.

## Further reactions
- Coproporphyrin III => Fe-coproporphyrin III. Fe-coproporphyrin III + 2 H+ <=> Coproporphyrin III + Fe2+ (R11329, EC 4.99.1.9). Catalysed by protoporphyrin/coproporphyrin ferrochelatase: hemH.
- Nicotinate D-ribonucleotide => Deamino-NAD+. ATP + Nicotinate D-ribonucleotide <=> Diphosphate + Deamino-NAD+ (R03005, EC 2.7.7.18). Catalysed by nicotinate-nucleotide adenylyltransferase: nadD (XDD1_1274).
- Deamino-NAD+ => NAD+. ATP + Deamino-NAD+ + L-Glutamine + H2O <=> AMP + Diphosphate + NAD+ + L-Glutamate (R00257, EC 6.3.5.1). Catalysed by NAD+ synthase (glutamine-hydrolysing): nadE (XDD1_2795).
- D-Fructose 6-phosphate => D-Mannose 6-phosphate. D-Mannose 6-phosphate <=> D-Fructose 6-phosphate (R00772, EC 5.3.1.8). Catalysed by mannose-6-phosphate isomerase: manA (XDD1_2181).
- D-Glucose 1-phosphate => UDP-glucose. UTP + D-Glucose 1-phosphate <=> Diphosphate + UDP-glucose (R00289, EC 2.7.7.9). Catalysed by UTP--glucose-1-phosphate uridylyltransferase: galU (XDD1_2241).
- UDP-glucose => UDP-glucuronate. UDP-glucose + H2O + 2 NAD+ <=> UDP-glucuronate + 2 NADH + 2 H+ (R00286, EC 1.1.1.22). Catalysed by UDPglucose 6-dehydrogenase: udg (XDD1_2240).
- Thiamin monophosphate => Thiamine. Thiamin monophosphate + H2O <=> Thiamine + Orthophosphate (R02135, EC 3.1.3.1). Catalysed by alkaline phosphatase: phoA.
- 3-Aminopropanal => beta-Alanine. 3-Aminopropanal + NAD+ + H2O <=> beta-Alanine + NADH + H+ (R00904, EC 1.2.1.3). Catalysed by aldehyde dehydrogenase (NAD+): aldA (XDD1_3133).
- 8-Amino-7-(carboxyamino)nonanoate => Dethiobiotin. 8-Amino-7-(carboxyamino)nonanoate + ATP <=> Dethiobiotin + ADP + Orthophosphate (R12934, EC 6.3.3.3). Catalysed by dethiobiotin synthetase: bioD.
- Chorismate => 4-Amino-4-deoxychorismate. Chorismate + L-Glutamine <=> 4-Amino-4-deoxychorismate + L-Glutamate (R01716, EC 2.6.1.85). Catalysed by para-aminobenzoate synthetase component II: pabA (XDD1_3669); para-aminobenzoate synthetase component I: pabB (XDD1_1734); para-aminobenzoate synthetase: pab (XDD1_3339).
- 4-Amino-4-deoxychorismate => 4-Aminobenzoate. 4-Amino-4-deoxychorismate <=> 4-Aminobenzoate + Pyruvate (R05553, EC 4.1.3.38). Catalysed by 4-amino-4-deoxychorismate lyase: pabC (XDD1_2500).
- Heme => Heme O. Heme + H2O + trans,trans-Farnesyl diphosphate <=> Heme O + Diphosphate (R07411, EC 2.5.1.141). Catalysed by heme o synthase: cyoE (XDD1_0864).
- GTP => 7,8-Dihydroneopterin 3'-triphosphate. GTP + H2O <=> 7,8-Dihydroneopterin 3'-triphosphate + Formate (R00424, EC 3.5.4.16). Catalysed by GTP cyclohydrolase IA: folE.
- 7,8-Dihydroneopterin 3'-triphosphate => 6-Pyruvoyltetrahydropterin. 7,8-Dihydroneopterin 3'-triphosphate <=> 6-Pyruvoyltetrahydropterin + Triphosphate (R04286, EC 4.2.3.12). Catalysed by 6-pyruvoyltetrahydropterin/6-carboxytetrahydropterin synthase: queD (XDD1_3175).
- 4-Methyl-5-(2-phosphooxyethyl)thiazole + 4-Amino-5-hydroxymethyl-2-methylpyrimidine diphosphate => Thiamin monophosphate. 4-Amino-5-hydroxymethyl-2-methylpyrimidine diphosphate + 4-Methyl-5-(2-phosphooxyethyl)thiazole <=> Diphosphate + Thiamin monophosphate (R03223, EC 2.5.1.3). Catalysed by thiamine-phosphate pyrophosphorylase: thiE.
- NAD+ => NADP+. ATP + NAD+ <=> ADP + NADP+ (R00104, EC 2.7.1.23). Catalysed by NAD+ kinase: ppnK (XDD1_2823).
- Dihydrofolate <=> Folate. Dihydrofolate + NAD+ <=> Folate + NADH + H+ (R02235, EC 1.5.1.3). Catalysed by dihydrofolate reductase: folA.
- Folate => Tetrahydrofolate. Tetrahydrofolate + 2 NAD+ <=> Folate + 2 NADH + 2 H+ (R00937, EC 1.5.1.3). Catalysed by dihydrofolate reductase: folA.
- Tetrahydrofolate <=> THF-L-glutamate. ATP + Tetrahydrofolate + L-Glutamate <=> ADP + Orthophosphate + THF-L-glutamate (R00942, EC 6.3.2.17). Catalysed by dihydrofolate synthase / folylpolyglutamate synthase: folC.
- Folate => Tetrahydrofolate. Tetrahydrofolate + 2 NADP+ <=> Folate + 2 NADPH + 2 H+ (R00940, EC 1.5.1.3). Catalysed by dihydrofolate reductase: folA.
- Dihydrofolate <=> Folate. Dihydrofolate + NADP+ <=> Folate + NADPH + H+ (R02236, EC 1.5.1.3). Catalysed by dihydrofolate reductase: folA.
- UDP-glucuronate <=> UDP-D-galacturonate (R01385, EC 5.1.3.6). Catalysed by UDP-glucuronate 4-epimerase: XDD1_2239.
- 4-Amino-5-hydroxymethyl-2-methylpyrimidine => 4-Amino-2-methyl-5-(phosphooxymethyl)pyrimidine. ATP + 4-Amino-5-hydroxymethyl-2-methylpyrimidine <=> ADP + 4-Amino-2-methyl-5-(phosphooxymethyl)pyrimidine (R03471, EC 2.7.1.49). Catalysed by hydroxymethylpyrimidine/phosphomethylpyrimidine kinase: thiD.
- Enzyme N6-(dihydrolipoyl)lysine <=> Enzyme N6-(lipoyl)lysine. Enzyme N6-(dihydrolipoyl)lysine + NAD+ <=> Enzyme N6-(lipoyl)lysine + NADH + H+ (R07618, EC 1.8.1.4). Catalysed by dihydrolipoyl dehydrogenase: lpdA (XDD1_2994).
- Pyridoxal <=> Pyridoxal phosphate. ATP + Pyridoxal <=> ADP + Pyridoxal phosphate (R00174, EC 2.7.1.35). Catalysed by pyridoxine kinase: pdxY (XDD1_1868).
- L-Methionine => S-Adenosyl-L-methionine. Orthophosphate + Diphosphate + S-Adenosyl-L-methionine <=> ATP + L-Methionine + H2O (R00177, EC 2.5.1.6). Catalysed by S-adenosylmethionine synthetase: metK (XDD1_3138).
- Nicotinate => Nicotinate D-ribonucleotide. Nicotinate D-ribonucleotide + Diphosphate + ADP + Orthophosphate <=> Nicotinate + 5-Phospho-alpha-D-ribose 1-diphosphate + ATP + H2O + H+ (R01724, EC 6.3.4.21). Catalysed by nicotinate phosphoribosyltransferase: pncB (XDD1_1593).
- Pyridoxine <=> Pyridoxine phosphate. ATP + Pyridoxine <=> ADP + Pyridoxine phosphate (R01909, EC 2.7.1.35). Catalysed by pyridoxine kinase: pdxY.
- L-Cysteine => [Enzyme]-S-sulfanylcysteine. [Enzyme]-cysteine + L-Cysteine <=> [Enzyme]-S-sulfanylcysteine + L-Alanine (R07460, EC 2.8.1.7). Catalysed by cysteine desulfurase: iscS (XDD1_2787).
- 7,8-Dihydrobiopterin => Tetrahydrobiopterin. Tetrahydrobiopterin + NADP+ <=> 7,8-Dihydrobiopterin + NADPH + H+ (R11765, EC 1.5.1.3). Catalysed by dihydrofolate reductase: folA.
- THF-polyglutamate <=> THF-polyglutamate. ATP + THF-polyglutamate(n) + L-Glutamate <=> ADP + Orthophosphate + THF-polyglutamate(n+1) (R04241, EC 6.3.2.17). Catalysed by dihydrofolate synthase / folylpolyglutamate synthase: folC.

## Modules complete in this genome
- Riboflavin biosynthesis, plants and bacteria, GTP => riboflavin/FMN/FAD (M00125)
- Tetrahydrofolate biosynthesis, GTP => THF (M00126)
- Thiamine biosynthesis, prokaryotes, AIR (+ DXP/tyrosine) => TMP/TPP (M00127)
- Adenine ribonucleotide biosynthesis, IMP => ADP,ATP (M00049)
- De novo pyrimidine biosynthesis, glutamine (+ PRPP) => UMP (M00051)
- Pyrimidine ribonucleotide biosynthesis, UMP => UDP/UTP,CDP/CTP (M00052)
- Menaquinone biosynthesis, chorismate (+ polyprenyl-PP) => menaquinol (M00116)
- Ubiquinone biosynthesis, prokaryotes, chorismate (+ polyprenyl-PP) => ubiquinol (M00117)
- Glutathione biosynthesis, glutamate => glutathione (M00118)
- Coenzyme A biosynthesis, pantothenate => CoA (M00120)
- Heme biosynthesis, plants and bacteria, glutamate => heme (M00121)
- Biotin biosynthesis, pimeloyl-ACP/CoA => biotin (M00123)
- Pyridoxal phosphate biosynthesis, erythrose-4P => pyridoxal-P (M00124)
- Pimeloyl-ACP biosynthesis, BioC-BioH pathway, malonyl-ACP => pimeloyl-ACP (M00572)
- Siroheme biosynthesis, glutamyl-tRNA => siroheme (M00846)
- Lipoic acid biosynthesis, plants and bacteria, octanoyl-ACP => dihydrolipoyl-E2/H (M00881)
- Molybdenum cofactor biosynthesis, GTP => molybdenum cofactor (M00880)
